Mannan Metabolism in an organism or community that the file does not name
Subsystem of SRR9222422.asm1 (Gibbons-Lab/2021_microbiome_course_data), a genome-scale metabolic model of an organism or community that the file does not name. It holds 6 reactions.
The model file names no subsystems; reactions are grouped by the subsystem or pathway that their identifiers have in BiGG, VMH, KEGG or MetaCyc, so a group may be only a fragment of its pathway.

reaction | equation | compartment | EC | gene rule | PMID
Hydrolysis of galactomannan | Galactomannan(n=4 repeat units mannose, alpha-1,4 man) + 3 H2O => D-Galactose + 3 D-Mannose | cytosol | - | - | -
Hydrolysis of galactomannan | Galactomannan(n=6 repeat units mannose, alpha-1,4 man) + 5 H2O => 2 D-Galactose + 4 D-Mannose | cytosol | - | - | -
Hydrolysis of glucomannan | Glucomannan (n=4 repeat units, glc beta-1,4 man) + 3 H2O => D-Glucose + 3 D-Mannose | cytosol | - | - | -
Hydrolysis of glucomannan | Glucomannan (n=6 repeat units, glc beta-1,4 man) + 5 H2O => 2 D-Glucose + 4 D-Mannose | cytosol | - | - | -
Mannase | H2O + Mannotriose (beta-1,4) => D-Mannose + Mannobiose (beta-1,4) | cytosol | - | - | -
Mannase | H2O + Mannobiose (beta-1,4) => 2 D-Mannose | cytosol | - | - | -